Pathway: Acarbose and validamycin biosynthesis - Phaeobacter inhibens 2.10
KEGG pathway pgl00525
Organism: Phaeobacter inhibens 2.10 (Prokaryotes > Bacteria > Alphaproteobacteria > Phaeobacter)
Derived from the reference map by orthology, which does not show that the pathway is active here.
Class: Metabolism > Biosynthesis of other secondary metabolites

## Reactions
- D-Glucose 1-phosphate => dTDP-glucose. dTTP + D-Glucose 1-phosphate <=> Diphosphate + dTDP-glucose (R02328, EC 2.7.7.24). Catalysed by glucose-1-phosphate thymidylyltransferase: rfbA (PGA2_71p220).
- dTDP-glucose => dTDP-4-oxo-6-deoxy-D-glucose. dTDP-glucose <=> dTDP-4-oxo-6-deoxy-D-glucose + H2O (R06513, EC 4.2.1.46). Catalysed by dTDP-glucose 4,6-dehydratase: rffG (PGA2_71p240).
